Tyrosine metabolism in Lachnospiraceae bacterium 2 1 46FAA
Subsystem of AGORA2 Lachnospiraceae bacterium 2 1 46FAA, a genome-scale metabolic model of Lachnospiraceae bacterium 2 1 46FAA, version 2.01. It holds 3 reactions and 5 genes.
Reactions are grouped by the subsystem they have in other AGORA2 strains.

1. prephenate dehydrogenase (PPND), EC 1.3.1.12
   NAD+ + Prephenate -> 3-(4-hydroxyphenyl)pyruvate + CO2 + NADH  (cytoplasm)
   Genes: Lachnospiraceae_bacterium_2_1_46FAA__.RAST.CDS.44

2. Tyrosine Transaminase (TYRTA), EC 2.6.1.1, 2.6.1.5, 2.6.1.57, 2.6.1.9
   2-Oxoglutarate + L-tyrosine <-> 3-(4-hydroxyphenyl)pyruvate + L-glutamate  (cytoplasm)
   Genes: Lachnospiraceae_bacterium_2_1_46FAA__.RAST.CDS.2029 or Lachnospiraceae_bacterium_2_1_46FAA__.RAST.CDS.1370 or Lachnospiraceae_bacterium_2_1_46FAA__.RAST.CDS.1516 or Lachnospiraceae_bacterium_2_1_46FAA__.RAST.CDS.1420 or Lachnospiraceae_bacterium_2_1_46FAA__.RAST.CDS.1420

3. PrephenateNADP+ oxidoreductase(decarboxylating) (PPND2), EC 1.3.1.13
   NADP+ + Prephenate -> 3-(4-hydroxyphenyl)pyruvate + CO2 + NADPH  (cytoplasm)
   Genes: Lachnospiraceae_bacterium_2_1_46FAA__.RAST.CDS.44

Genes: Lachnospiraceae_bacterium_2_1_46FAA__.RAST.CDS.44, Lachnospiraceae_bacterium_2_1_46FAA__.RAST.CDS.2029, Lachnospiraceae_bacterium_2_1_46FAA__.RAST.CDS.1370, Lachnospiraceae_bacterium_2_1_46FAA__.RAST.CDS.1516, Lachnospiraceae_bacterium_2_1_46FAA__.RAST.CDS.1420